Porphyrin and chlorophyll metabolism in Campylobacter jejuni subsp. jejuni NCTC 11168 = ATCC 700819
Subsystem of 192222.6 (emmamglass/ProbioticsAndWomensHealth), a genome-scale metabolic model of Campylobacter jejuni subsp. jejuni NCTC 11168 = ATCC 700819. It holds 13 reactions and 18 genes.
The model file names no subsystems; reactions are grouped by the subsystem or pathway that their identifiers have in BiGG, VMH, KEGG or MetaCyc, so a group may be only a fragment of its pathway.
The model names genes by KEGG entries, such as drc:G0Q07_05775. These are probably homologs, not this organism's own genes.

1. FCLT (rxn30378_c), EC 4.99.1.1
   Protoporphyrin + Fe2+ <-> Heme + 2 H+  (cytosol)
   Genes: cje:Cj0503c

2. L-threonine-O-3-phosphate carboxy-lyase (rxn04385_c), EC 4.1.1.81
   L-Threonine phosphate + H+ -> (R)-1-Aminopropan-2-yl phosphate + CO2  (cytosol)
   Genes: drc:G0Q07_05775

3. Ferroxidase, Iron Ii:Oxygen Oxidoreductase (rxn31826_c), EC 1.16.3.1
   O2 + 4 H+ + 4 Fe2+ <-> 4 fe3 + 2 H2O  (cytosol)
   Genes: msd:MYSTI_00116 or saci:Sinac_7157

4. S-Adenosyl-L-Methionine:Cobalt-Precorrin-5B (C1)-Methyltransferase (rxn07587_c), EC 2.1.1.195
   Cobalt-precorrin 5B + S-Adenosyl-L-methionine <-> Cobalt-precorrin 6 + S-Adenosyl-homocysteine + H+  (cytosol)
   Genes: fpa:FPR_29210 or pth:PTH_0951 or fpr:FP2_02770

5. Uroporphyrinogen Methyltransferase (rxn35413_c), EC 2.1.1.107
   UroporphyrinogenIII + 2 S-Adenosyl-L-methionine <-> Precorrin 2 + 2 S-Adenosyl-homocysteine + H+  (cytosol)
   Genes: abae:CL176_08965

6. Anaerobic Cobalt Chelatase (rxn37661_c), EC 4.99.1.3
   Co2+ + Sirohydrochlorin <-> Cobalt-precorrin 2 + 2 H+  (cytosol)
   Genes: kal:KALB_1452

7. (S)-4-Amino-5-oxopentanoate 4,5-aminomutase (rxn38136_c), EC 5.4.3.8
   L-Glutamate1-semialdehyde <-> 5-Aminolevulinate  (cytosol)
   Genes: cje:Cj0853c

8. 5-Aminolevulinate hydro-lyase(adding 5-aminolevulinate and (rxn28081_c), EC 4.2.1.24
   2 5-Aminolevulinate -> Porphobilinogen + 2 H2O + H+  (cytosol)
   Genes: cje:Cj0995c

9. (4-[2-carboxyethyl]-3-[carboxymethyl]pyrrol-2-yl)methyltransferase (hydrolysing) (rxn30743_c), EC 2.5.1.61, 4.3.1.8
   H2O + 4 Porphobilinogen -> 4 NH3 + Hydroxymethylbilane  (cytosol)
   Genes: cje:Cj0545

10. Hydroxymethylbilane hydro-lyase(cyclizing) (rxn31104_c), EC 4.2.1.75
   Hydroxymethylbilane <-> H2O + UroporphyrinogenIII  (cytosol)
   Genes: cje:Cj1080c

11. Uroporphyrinogen Iii Decarboxylase (rxn27432_c), EC 4.1.1.37
   4 H+ + UroporphyrinogenIII -> 4 CO2 + CoproporphyrinogenIII  (cytosol)
   Genes: cje:Cj1243

12. Coproporphyrinogen-Iii:S-Adenosyl-L-Methionine Oxidoreductase(Decarboxylating) (rxn32318_c), EC 1.3.98.3, 1.3.99.22
   2 S-Adenosyl-L-methionine + CoproporphyrinogenIII <-> 2 CO2 + 2 L-Methionine + ProtoporphyrinogenIX + 2 5'-Deoxyadenosine  (cytosol)
   Genes: ccoh:SAMEA4530647_0698 or ckl:CKL_0899 or ccf:YSQ_02505 or cje:Cj0992c

13. RXN-10642 (rxn35415_c), EC 4.1.1.37
   UroporphyrinogenI + 4 H+ -> CoproporphyrinogenI + 4 CO2  (cytosol)
   Genes: cje:Cj1243

Genes: ccoh:SAMEA4530647_0698, ckl:CKL_0899, ccf:YSQ_02505, cje:Cj0992c, cje:Cj0503c, drc:G0Q07_05775, msd:MYSTI_00116, saci:Sinac_7157, abae:CL176_08965, cje:Cj0995c, fpa:FPR_29210, pth:PTH_0951, fpr:FP2_02770, cje:Cj1080c, kal:KALB_1452, cje:Cj0853c, cje:Cj0545, cje:Cj1243